Gut microbiome atlas model msp_0964: Purine metabolism
Organism: [Clostridium] sp. CAG:571 (metagenomic species pangenome msp_0964)
55 reactions.
The model file names no subsystems; reactions are grouped by the subsystem or pathway that their identifiers have in BiGG, VMH, KEGG or MetaCyc, so a group may be only a fragment of its pathway.

- H2O + ATP -> ADP + Phosphate + H+ in the cytosol. ATP phosphohydrolase (protein-secreting) (EC 3.6.1.3, 3.6.1.5, 3.6.1.8, 3.6.1.15, 3.6.3.1, 3.6.3.2, 3.6.3.3, 3.6.3.4, 3.6.3.5, 3.6.3.6, 3.6.3.7, 3.6.3.8, 3.6.3.9, 3.6.3.10, 3.6.3.11, 3.6.3.12, 3.6.3.14, 3.6.3.15, 3.6.3.16, 3.6.3.17, 3.6.3.18, 3.6.3.19, 3.6.3.20, 3.6.3.21, 3.6.3.22, 3.6.3.23, 3.6.3.24, 3.6.3.25, 3.6.3.26, 3.6.3.27, 3.6.3.28, 3.6.3.29, 3.6.3.30, 3.6.3.31, 3.6.3.32, 3.6.3.33, 3.6.3.34, 3.6.3.35, 3.6.3.36, 3.6.3.37, 3.6.3.38, 3.6.3.39, 3.6.3.40, 3.6.3.41, 3.6.3.42, 3.6.3.43, 3.6.3.44, 3.6.3.46, 3.6.3.47, 3.6.3.48, 3.6.3.49, 3.6.3.50, 3.6.3.51, 3.6.3.52, 3.6.3.53, 3.6.4.1, 3.6.4.2, 3.6.4.3, 3.6.4.4, 3.6.4.5, 3.6.4.6, 3.6.4.7, 3.6.4.8, 3.6.4.9, 3.6.4.10, 3.6.4.11, 3.6.1.-), no gene assigned.
- ATP -> PPi + cAMP in the cytosol. ATP pyrophosphate-lyase (cyclizing) (EC 4.6.1.1), no gene assigned.
- ATP + AMP <-> 2 ADP in the cytosol. ATP:AMP phosphotransferase (EC 2.7.4.3), no gene assigned.
- H2O + AMP -> Phosphate + H+ + Adenosine in the cytosol. Adenosine 5'-monophosphate phosphohydrolase (EC 3.1.3.5, 3.1.3.5), no gene assigned.
- H2O + Adenosine <-> D-Ribose + Adenine in the cytosol. Adenosine ribohydrolase (EC 3.2.2.1, 3.2.2.7, 3.2.2.8), no gene assigned.
- H2O + Guanosine <-> D-Ribose + Guanine in the cytosol. Guanosine ribohydrolase (EC 3.2.2.1, 3.2.2.8), no gene assigned.
- H2O + Inosine <-> D-Ribose + HYXN in the cytosol. Inosine ribohydrolase (EC 3.2.2.1, 3.2.2.2, 3.2.2.8), no gene assigned.
- H2O + Xanthosine <-> D-Ribose + XAN in the cytosol. Xanthosine ribohydrolase (EC 3.2.2.1, 3.2.2.8), no gene assigned.
- PRPP + XAN -> PPi + XMP in the cytosol. XMP:pyrophosphate phosphoribosyltransferase (EC 2.4.2.22, 2.4.2.8), no gene assigned.
- H2O + NAD + IMP <-> NADH + H+ + XMP in the cytosol. IMP:NAD+ oxidoreductase (EC 1.1.1.205), no gene assigned.
- ATP + NH3 + XMP <-> PPi + AMP + H+ + GMP in the cytosol. Xanthosine-5'-phosphate:ammonia ligase (AMP-forming) (EC 6.3.4.1, 6.3.5.2), no gene assigned.
- ATP + GMP <-> ADP + GDP in the cytosol. ATP:(d)GMP phosphotransferase (EC 2.7.4.8), no gene assigned.
- H2O + GMP -> Phosphate + H+ + Guanosine in the cytosol. Guanosine 5'-monophosphate phosphohydrolase (EC 3.1.3.5, 3.1.3.5), no gene assigned.
- Phosphate + H+ + Guanosine <-> Guanine + Ribose 1-phosphate in the cytosol. guanosine:orthophosphate ribosyltransferase (EC 2.4.2.1, 2.4.2.15), no gene assigned.
- PRPP + Guanine -> PPi + GMP in the cytosol. GMP:pyrophosphate phosphoribosyltransferase (EC 2.4.2.7, 2.4.2.8, 2.4.2.22), no gene assigned.
- H2O + H+ + Guanine -> NH3 + XAN in the cytosol. Guanine aminohydrolase (EC 3.5.4.3), no gene assigned.
- Phosphate + H+ + Xanthosine <-> XAN + Ribose 1-phosphate in the cytosol. Xanthosine:orthophosphate ribosyltransferase (EC 2.4.2.1), no gene assigned.
- Phosphate + H+ + Adenosine <-> Adenine + Ribose 1-phosphate in the cytosol. Adenosine:orthophosphate ribosyltransferase (EC 2.4.2.1), no gene assigned.
- PRPP + Adenine -> PPi + AMP in the cytosol. AMP:pyrophosphate phosphoribosyltransferase (EC 2.4.2.7, 2.4.2.8), no gene assigned.
- Phosphate + H+ + Deoxyadenosine <-> Adenine + deoxyribose-1-phosphate in the cytosol. Deoxyadenosine:orthophosphate ribosyltransferase (EC 2.4.2.1, 2.4.2.4), no gene assigned.
- Phosphate + H+ + Deoxyguanosine <-> Guanine + deoxyribose-1-phosphate in the cytosol. Deoxyguanosine:orthophosphate ribosyltransferase (EC 2.4.2.1, 2.4.2.4), no gene assigned.
- Phosphate + H+ + Deoxyinosine <-> HYXN + deoxyribose-1-phosphate in the cytosol. Deoxyinosine:orthophosphate ribosyltransferase (EC 2.4.2.1, 2.4.2.4), no gene assigned.
- PRPP + HYXN -> PPi + IMP in the cytosol. IMP:pyrophosphate phosphoribosyltransferase (EC 2.4.2.8), no gene assigned.
- H2O + IMP -> Phosphate + H+ + Inosine in the cytosol. Inosine 5'-monophosphate phosphohydrolase (EC 3.1.3.5, 3.1.3.5), no gene assigned.
- Phosphate + H+ + Inosine <-> HYXN + Ribose 1-phosphate in the cytosol. inosine:orthophosphate ribosyltransferase (EC 2.4.2.1, 2.4.2.15), no gene assigned.
- H2O + IMP <-> FAICAR in the cytosol. IMP 1,2-hydrolase (decyclizing) (EC 3.5.4.10), no gene assigned.
- H2O + ATP + L-Glutamine + XMP -> PPi + AMP + L-Glutamate + H+ + GMP in the cytosol. Xanthosine-5'-phosphate:L-glutamine amido-ligase (AMP-forming) (EC 6.3.5.2), no gene assigned.
- H2O + XMP -> Phosphate + H+ + Xanthosine in the cytosol. Xanthosine 5'-phosphate phosphohydrolase (EC 3.1.3.5, 3.1.3.5), no gene assigned.
- H2O + H+ + Adenosine -> NH3 + Inosine in the cytosol. Adenosine aminohydrolase (EC 3.5.4.4), no gene assigned.
- H2O + GTP -> PPi + GMP in the cytosol. Guanosine 5'-triphosphate pyrophosphohydrolase (EC 3.6.1.8, 3.6.1.19), no gene assigned.
- ATP + GTP -> AMP + Guanosine 5'-triphosphate,3'-diphosphate in the cytosol. ATP:GTP 3'-pyrophosphotransferase (EC 2.7.6.5), no gene assigned.
- H2O + Guanosine 5'-triphosphate,3'-diphosphate -> Phosphate + H+ + Guanosine 3',5'-bis(diphosphate) in the cytosol. Guanosine 3'-diphosphate 5'-triphosphate 5'-phosphohydrolase (EC 3.6.1.11, 3.6.1.40), no gene assigned.
- H2O + Guanosine 3',5'-bis(diphosphate) -> PPi + GDP in the cytosol. Guanosine-3',5'-bis(diphosphate) 3'-pyrophosphohydrolase (EC 3.1.7.2), no gene assigned.
- GDP + Phosphoenolpyruvate -> Pyruvate + GTP in the cytosol. GTP:pyruvate O2-phosphotransferase (EC 2.7.1.40), no gene assigned.
- GTP -> PPi + cGMP in the cytosol. GTP pyrophosphate-lyase (cyclizing) (EC 4.6.1.1, 4.6.1.2), no gene assigned.
- H2O + ITP -> PPi + IMP in the cytosol. Inosine 5'-triphosphate pyrophosphohydrolase (EC 3.6.1.8, 3.6.1.19), no gene assigned.
- H2O + L-Glutamine + PRPP -> PPi + L-Glutamate + 5-Phosphoribosylamine in the cytosol. 5-Phosphoribosylamine:pyrophosphate phosphoribosyltransferase (EC 2.4.2.14), no gene assigned.
- ATP + Glycine + 5-Phosphoribosylamine -> ADP + Phosphate + H+ + GAR in the cytosol. 5-Phospho-D-ribosylamine:glycine ligase (ADP-forming) (EC 6.3.4.13), no gene assigned.
- H2O + H+ + Deoxyadenosine -> NH3 + Deoxyinosine in the cytosol. Deoxyadenosine aminohydrolase (EC 3.5.4.4), no gene assigned.
- H2O + XTP -> PPi + XMP in the cytosol. XTP pyrophosphohydrolase (EC 3.6.1.19), no gene assigned.
- H2O + dITP -> PPi + dIMP in the cytosol. 2'-Deoxyinosine-5'-triphosphate pyrophosphohydrolase (EC 3.6.1.19), no gene assigned.
- H2O + 2',3'-Cyclic AMP -> 3'-AMP in the cytosol. 2',3'-Cyclic AMP 3'-nucleotidohydrolase (EC 3.1.4.16), no gene assigned.
- H2O + 3'-AMP -> Phosphate + H+ + Adenosine in the cytosol. 3'-Adenosine monophosphate phosphohydrolase (EC 3.1.3.6), no gene assigned.
- H2O + ATP + L-Glutamine + N-Formyl-GAR -> ADP + Phosphate + L-Glutamate + H+ + 5'-Phosphoribosylformylglycinamidine in the cytosol. 5'-Phosphoribosylformylglycinamide:L-glutamine amido-ligase (EC 6.3.5.3), no gene assigned.
- ATP + 5'-Phosphoribosylformylglycinamidine <-> ADP + Phosphate + H+ + AIR in the cytosol. 2-(Formamido)-N1-(5-phosphoribosyl)acetamidine cyclo-ligase (EC 6.3.3.1), no gene assigned.
- 10-Formyltetrahydrofolate + AICAR -> Tetrahydrofolate + FAICAR in the cytosol. 10-Formyltetrahydrofolate:5'-phosphoribosyl-5-amino-4- (EC 2.1.2.3), no gene assigned.
- H2O + 2',3'-Cyclic GMP -> Gp in the cytosol. 2',3'-Cyclic GMP 3'-nucleotidohydrolase (EC 3.1.4.16), no gene assigned.
- H2O + Gp -> Phosphate + H+ + Guanosine in the cytosol. Guanosine 3'-phosphate phosphohydrolase (EC 3.1.3.6), no gene assigned.
- GDP + trdrd -> H2O + dGDP + trdox in the cytosol. Ribonucleotide reductase: GDP (EC 1.17.4.1), no gene assigned.
- Phosphoenolpyruvate + dGDP -> Pyruvate + dGTP in the cytosol. dATP:pyruvate O2-phosphotransferase (EC 2.7.1.40), no gene assigned.
- H2O + dGTP -> PPi + dGMP in the cytosol. 2'-Deoxyguanosine 5'-triphosphate pyrophosphohydrolase (EC 3.6.1.19), no gene assigned.
- H2O + dGMP -> Phosphate + H+ + Deoxyguanosine in the cytosol. 2'-Deoxyguanosine 5'-monophosphate phosphohydrolase (EC 3.1.3.5, 3.1.3.5), no gene assigned.
- H+ + Deoxyguanosine + Triphosphate -> H2O + dGTP in the cytosol. dGTP triphosphohydrolase (EC 3.1.5.1), no gene assigned.
- ATP + dGMP <-> ADP + dGDP in the cytosol. ATP:(d)GMP phosphotransferase (EC 2.7.4.12, 2.7.4.8), no gene assigned.
- GTP + trdrd -> H2O + dGTP + trdox in the cytosol. Ribonucleotide reductase: GTP (EC 1.17.4.2), no gene assigned.